Selenocompound metabolism in Gardnerella vaginalis
Subsystem of 2702.436 (emmamglass/bacterialvaginosis_interactions), a genome-scale metabolic model of Gardnerella vaginalis. It holds 4 reactions and 11 genes.
The model file names no subsystems; reactions are grouped by the subsystem or pathway that their identifiers have in BiGG, VMH, KEGG or MetaCyc, so a group may be only a fragment of its pathway.
Gene identifiers with a prefix, such as gvg:HMPREF0421_20118, appear to be sequence matches in KEGG and can belong to other species.

- Selenite + 3 NADPH + 4 H+ <=> Selenide + 3 H2O + 3 NADP in the cytosol. Hydrogen selenide:NADP+ oxidoreductase (EC 1.8.1.-, 1.8.1.9), encoded by gvg:HMPREF0421_20118 or psyh:D0S48_18060 or cmr:Cycma_1744 or tsm:ASU32_13775.
- Methylselenic acid + 2 NADPH + 3 H+ <=> Methaneselenol + 2 H2O + 2 NADP in the cytosol. methaneselenol:NADP+ oxidoreductase (EC 1.8.1.9), encoded by gvg:HMPREF0421_20118 or psyh:D0S48_18060 or cmr:Cycma_1744 or tsm:ASU32_13775.
- Selenate + ATP <=> PPi + Adenylylselenate in the cytosol. ATP:selenate adenylyltransferase (EC 2.7.7.4), encoded by azt:TSH58p_03810 or abq:ABAZ39_06030 or gak:X907_0578 or pmob:HG718_01310 or rpe:RPE_1761.
- Selenohomocysteine + 5-Methyltetrahydropteroyltri-L-glutamate <=> Selenomethionine + Tetrahydropteroyltri-L-glutamate in the cytosol. 5-methyltetrahydropteroyltri-L-glutamate:L-selenohomocysteine Se-methyltransferase (EC 2.1.1.13, 2.1.1.14), encoded by gvh:HMPREF9231_0819 or daa:AKL17_2636.